vh2_transposed_filled_constrained (YahyaFarooqi/AntiGEM), a genome-scale metabolic model of Bacillus subtilis subsp. subtilis str. 168: subsystems with one or two reactions
The model file names no subsystems; reactions are grouped by the subsystem or pathway that their identifiers have in BiGG, VMH, KEGG or MetaCyc, so a group may be only a fragment of its pathway.

Ubiquinone and other terpenoid-quinone biosynthesis
1. 2 succinyl 6 hydroxy 2 4 cyclohexadiene 1 carboxylate synthase (2S6HCCi), EC 4.1.1.71, 4.2.99.20, 2.5.1.64, 2.2.1.9, 4.1.3.-
   2-Oxoglutarate + H+ + Isochorismate => 2-Succinyl-6-hydroxy-2,4-cyclohexadiene-1-carboxylate + CO2 + Pyruvate  (cytosol)
   Genes: menD

Fructose and mannose metabolism
1. D Fructose 1 phosphate D glyceraldehyde 3 phosphate lyase (FBA2), EC 4.1.2.13
   D-Fructose 1-phosphate <=> Dihydroxyacetone phosphate + D-Glyceraldehyde  (cytosol)
   Genes: fbaA or iolJ

Pyruvate metabolism
1. Acetate kinase (ACKr), EC 2.7.2.15, 2.7.2.1
   Acetate + ATP <=> Acetyl phosphate + ADP  (cytosol)
   Genes: ackA

Carbohydrate Metabolism
1. Acetolactate decarboxylase (ACLDC), EC 4.1.1.5
   (S)-2-Acetolactate + H+ => R Acetoin + CO2  (cytosol)
   Genes: alsD

Sulfur metabolism
1. Adenosine 5'-phosphosulfate reductase; (APSR), EC 1.8.4.10
   Adenosine 5'-phosphosulfate + Reduced thioredoxin => AMP + 2 H+ + Sulfite + Oxidized thioredoxin  (cytosol)
   Genes: cysH

Alternate Carbon, Butanediol Metabolism
1. Acetoin dehydrogenase (ACTD2)
   R Acetoin + CoA + NAD+ => Acetaldehyde + Acetyl-CoA + H+ + NADH  (cytosol)
   Genes: (acuA and acuB and acuC) or (acoA and acoB and acoC and acoL)

Coenzymes and prosthetic groups
1. 1 4 dihydroxy 2 naphthoate octaprenyltransferase (DHNAOT7)
   1,4-Dihydroxy-2-naphthoate + All-trans-Heptaprenyl diphosphate + NAD+ => 2 Demethylmenaquinone 7 + CO2 + NADH + Diphosphate  (cytosol)
   Genes: menA
2. S adenosylmethione2 demthylmenaquinone methyltransferase  menaquinone 7 (AMMQT7)
   2 Demethylmenaquinone 7 + S-Adenosyl-L-methionine + NADPH => S-Adenosyl-L-homocysteine + Menaquinol 7 + NADP+  (cytosol)
   Genes: menG

Purine metabolism (De novo)
1. Phosphoribosylaminoimidazole carboxylase  ATP dependent (AIRC1)
   5-amino-1-(5-phospho-D-ribosyl)imidazole + ATP + CO2 + H2O => 5-amino-1-(5-phospho-D-ribosyl)imidazole-4-carboxylate + ADP + 2 H+ + Phosphate  (cytosol)
   Genes: purE and purK

Biomass and maintenance functions
1. ATP maintenance requirement (ATPM), EC 3.6.1.5, 3.6.3.34, 3.6.3.20, 3.6.3.53, 3.6.3.8, 3.6.3.32, 3.6.4.12, 3.6.3.48, 3.6.3.40, 3.6.3.9, 3.6.3.23, 3.6.3.22, 3.6.3.54, 3.6.3.1, 3.6.1.8, 3.6.3.29, 3.6.3.17, 3.6.3.50, 3.6.3.39, 3.6.3.19, 3.6.3.4, 3.6.3.35, 3.6.3.16, 3.6.4.4, 3.6.3.37, 3.6.4.8, 3.6.3.31, 3.6.3.6, 3.6.4.5, 3.6.3.52, 3.6.3.2, 3.6.3.14, 3.6.3.51, 3.6.3.25, 3.6.3.38, 3.6.3.33, 3.6.3.43, 3.6.4.10, 3.6.4.13, 3.6.3.3, 3.6.3.10, 3.6.3.24, 3.6.3.44, 3.6.3.15, 3.6.3.5, 3.6.1.3, 3.6.1.15, 3.6.4.2, 3.6.4.3, 3.6.3.42, 3.6.3.11, 3.6.3.28, 3.6.3.30, 3.6.4.1, 3.6.4.11, 3.6.3.47, 3.6.4.6, 3.6.3.36, 3.6.3.21, 3.6.3.12, 3.6.3.18, 3.6.3.26, 3.6.3.27, 3.6.3.7, 3.6.4.9, 3.6.4.7, 3.6.3.46, 3.6.3.41, 3.6.3.49
   ATP + H2O => ADP + H+ + Phosphate  (cytosol)
2. B subtilis biomass  demand (BIOMASS_BS_10)
   0.000367 10-Formyltetrahydrofolate + 0.266902 L-Alanine + 0.00467 AMP + 0.193021 L-Arginine + 0.147987 L-Asparagine + 0.148014 L-Aspartate + 105.053 ATP + 0.003205 Calcium + 5e-06 Cardiolipin B subtilis + 0.000251 CDP + 0.001042 CMP + 0.038902 CTP + 0.05699 L-Cysteine + 0.00011 Diglucosyl 1 2 diacylglycerol + 0.022982 DATP + 0.01738 DCTP + 0.017398 DGTP + 0.022899 DTTP + 0.00345 Iron (Fe3+) + 0.00018 GDP + 0.260335 L-Glutamine + 0.260378 L-Glutamate + 0.408288 Glycine + 0.000503 GMP + 0.003624 Glycerol teichoic acid n45 unlinked unsubstituted + 0.002347 Glycerol teichoic acid n45 unlinked D ala substituted + 0.001819 Glycerol teichoic acid n45 unlinked glucose substituted + 0.062667 GTP + 105 H2O + 0.081739 L-Histidine + 0.269905 L-Isoleucine + 0.706312 Potassium + 0.346445 L-Leucine + 7e-06 Lipoteichoic acid n24 linked glucose substituted + 6e-06 Lipoteichoic acid n24 linked N acetyl D glucosamine + 1.8e-05 Lipoteichoic acid n24 linked D alanine substituted + 1.5e-05 Lipoteichoic acid n24 linked unsubstituted + 0.323093 L-Lysine + 2.2e-05 Lysylphophatidylglycerol + 8.6e-05 Monoglucosyl 1 2 diacylglycerol + 0.113326 L-Methionine + 0.101714 Magnesium + 0.000266 Menaquinol 7 + 0.016164 NAD+ + 0.000934 NADP+ + 0.000216 NADPH + 0.101817 Peptidoglycan subunit of Bacillus subtilis + 0.000176 Phosphatidylglycerol B subtils + 0.175939 L-Phenylalanine + 0.000918 Diphosphate + 0.160642 L-Proline + 0.00056 Phosphatidylethanolamine B subtilis + 0.216213 L-Serine + 6.6e-05 Triglucosyl 1 2 diacylglycerol + 0.003112 Minor teichoic acid acetylgalactosamine glucose phosphate n30 + 0.186317 L-Threonine + 0.054336 L-Tryptophan + 0.110824 L-Tyrosine + 0.041501 UTP + 0.306734 L-Valine => 104.997 ADP + 105 H+ + 104.986 Phosphate  (cytosol)

Glycerolipid metabolism
1. Alcohol dehydrogenase  glycerol  NADP (ALCD19y), EC 1.1.1.372, 1.1.1.72, 1.1.1.21, 1.1.1.2
   D-Glyceraldehyde + H+ + NADPH <=> Glycerol + NADP+  (cytosol)
   Genes: akrN or iolS

Oxidative Phosphorylation
1. ATP synthase (four protons for one ATP) (ATPS4r), EC 3.6.3.14
   ADP [cytosol] + 4 H+ [extracellular space] + Phosphate [cytosol] <=> ATP [cytosol] + H2O [cytosol] + 3 H+ [cytosol]
   Genes: atpI and atpB and atpE and atpF and atpH and atpA and atpG and atpD and atpC
2. Thioredoxin reductase (NADPH) (TRDR), EC 1.8.1.9, 1.6.4.5
   H+ + NADPH + Oxidized thioredoxin => NADP+ + Reduced thioredoxin  (cytosol)
   Genes: trxB or trxBB or ffoR

Nucleotide Metabolism
1. CTP synthase  NH3 (CTPS1), EC 6.3.4.2
   ATP + Ammonium + UTP => ADP + CTP + 2 H+ + Phosphate  (cytosol)
   Genes: pyrG
2. 5-Methylcytosine aminohydrolase (MCSNAH), EC 3.5.4.1
   5-Methylcytosine + H2O + H+ <=> Ammonium + Thymine  (cytosol)
   Genes: tadA

ROS Detoxification
1. Catalase (CAT), EC 1.11.1.21, 1.11.1.6
   2 Hydrogen peroxide => 2 H2O + O2  (cytosol)
   Genes: katA or katE or katX

Cholesterol metabolism
1. Farnesyltranstransferase (FRTT), EC 2.5.1.29
   Farnesyl diphosphate + Isopentenyl diphosphate => Geranylgeranyl diphosphate + Diphosphate  (cytosol)

Purine metabolism
1. Deoxyguanosine kinase (DGNSK), EC 2.7.1.74, 2.7.1.145, 2.7.1.113
   ATP + Deoxyguanosine => ADP + DGMP + H+  (cytosol)
   Genes: dgk
2. Deoxyadenosine kinase (DADNK), EC 2.7.1.74, 2.7.1.145, 2.7.1.76
   ATP + Deoxyadenosine => ADP + DAMP + H+  (cytosol)
   Genes: dck

Terpenoid backbone biosynthesis
1. Geranylgeranyltranstransferase (GGTT), EC 2.5.1.81
   Geranylgeranyl diphosphate + Isopentenyl diphosphate => All trans Pentaprenyl diphosphate + Diphosphate  (cytosol)
2. Trans pentaprenyltranstransferase (PPTT), EC 2.5.1.-
   Isopentenyl diphosphate + All trans Pentaprenyl diphosphate => All trans Hexaprenyl diphosphate + Diphosphate  (cytosol)

Folate biosynthesis
1. Dihydroneopterin aldolase (DHNPA_1)
   Dihydroneopterin => 2 Amino 4 hydroxy 6 hydroxymethyl 7 8 dihydropteridine + Glycolaldehyde  (cytosol)
   Genes: folB

Butanoate metabolism
1. HCO3 equilibration reaction (HCO3E), EC 4.2.1.1
   CO2 + H2O <=> H+ + Bicarbonate  (cytosol)

Teichoic acid biosynthesis
1. Glycerol-3-phosphate cytidylyltransferase (G3PCT), EC 2.7.7.39
   CTP + Glycerol 3-phosphate + H+ => CDPglycerol + Diphosphate  (cytosol)
   Genes: tagD
2. Trans-hexaprenyltranstransferase (HEXTT), EC 2.5.1.-
   All trans Hexaprenyl diphosphate + Isopentenyl diphosphate => All-trans-Heptaprenyl diphosphate + Diphosphate  (cytosol)
   Genes: hepS and hepT

Glycerophospholipid metabolism
1. Glycerol 3 phosphate dehydrogenase  NAD (G3PD1ir), EC 1.1.1.8, 1.1.1.94
   Dihydroxyacetone phosphate + H+ + NADH <=> Glycerol 3-phosphate + NAD+  (cytosol)
   Genes: gpsA

Glutamate metabolism
1. Glutamine synthetase (GLNS), EC 6.3.1.2
   ATP + L-Glutamate + Ammonium => ADP + L-Glutamine + H+ + Phosphate  (cytosol)
   Genes: glnA
2. Glutamate dehydrogenase  NAD (GLUDxi), EC 1.4.1.3, 1.4.1.2, 1.4.1.4
   L-Glutamate + H2O + NAD+ => 2-Oxoglutarate + H+ + NADH + Ammonium  (cytosol)
   Genes: gudB or rocG

Pyrimidine metabolism
1. Pyrimidine-nucleoside phosphorylase (cytosine) (PYNP1), EC 2.4.2.2
   Cytosine + Alpha-D-Ribose 1-phosphate <=> Cytidine + Phosphate  (cytosol)
   Genes: pdp

Anaplerotic Reactions
1. Inorganic diphosphatase (PPA), EC 3.6.1.1
   H2O + Diphosphate => H+ + 2 Phosphate  (cytosol)
   Genes: ppaC

Nucleotides
1. Sulfate adenylyltransferase (SADT), EC 2.7.7.4
   ATP + H+ + Sulfate <=> Adenosine 5'-phosphosulfate + Diphosphate  (cytosol)
   Genes: sat

Carbohydrates and related molecules
1. Succinate dehydrogenase (SUCD5_BS)
   FADH2 [cytosol] + 2 H+ [extracellular space] + Menaquinone 7 [cytosol] => FAD [cytosol] + 2 H+ [cytosol] + Menaquinol 7 [cytosol]
   Genes: sdhC and sdhA and sdhB

Phosphate and sulfur
1. Sulfite reductase  NADPH2 (SULR_1), EC 1.8.1.2
   3 H2O + Hydrogen sulfide + 3 NADP+ <=> 4 H+ + 3 NADPH + Sulfite  (cytosol)
   Genes: cysI or cysJ

Aminosugars metabolism
1. UDP N acetylglucosamine 4 epimerase (UAG4E), EC 5.1.3.7, 5.1.3.2
   UDP-N-acetyl-D-glucosamine => UDP N acetyl D galactosamine  (cytosol)
   Genes: ytcB or galE

Glyoxylate and dicarboxylate metabolism
1. Glyoxylate oxidase (GLXO1)
   Glyoxylate + H2O + NAD+ => 2 H+ + NADH + Oxalate  (cytosol)
   Genes: dhaS or aldY or aldX